superpathway of branched chain amino acid biosynthesis in Neobacillus drentensis
Subsystem of 220684.0 (lanl/friendlyNets), a genome-scale metabolic model of Neobacillus drentensis. It holds 3 reactions.
The model file names no subsystems; reactions are grouped by the subsystem or pathway that their identifiers have in BiGG, VMH, KEGG or MetaCyc, so a group may be only a fragment of its pathway.

1. rxn45899_c0
   L-Threonine → 2-Aminobut-2-enoate + H2O  (cytosol)

2. rxn47659_c0
   2-Aminobut-2-enoate → 2-iminiobutanoate  (cytosol)

3. rxn43798_c0, EC 3.5.99.10
   H2O + 2-iminiobutanoate → NH3 + 2-Oxobutyrate  (cytosol)